S98_minglc_871_04-11-2021 (andreas-wagner-uzh/community-assembly-2022): Ascorbate and aldarate metabolism
Organism: an organism or community that the file does not name
6 reactions.
The model file names no subsystems; reactions are grouped by the subsystem or pathway that their identifiers have in BiGG, VMH, KEGG or MetaCyc, so a group may be only a fragment of its pathway.

1. L-Arabinonate hydro-lyase
   L-Arabinonate <-> H2O + 2-Dehydro-3-deoxy-L-pentonate  (cytosol)

2. D-glucarate hydro-lyase
   glcr <-> H2O + 2-Dehydro-3-deoxy-D-glucarate  (cytosol)

3. rxn02346
   Pyruvate + 2h3oppan <-> 2-Dehydro-3-deoxy-D-glucarate  (cytosol)

4. L-Gulono-1,4-lactone lactonohydrolase
   H2O + L-Gulonolactone <-> Gulonate  (cytosol)

5. rxn00449
   L-xylo-Hexulonolactone -> L-Ascorbate  (cytosol)

6. NADH:monodehydroascorbate oxidoreductase
   NAD + 2 L-Ascorbate -> NADH + H+ + 2 Monodehydroascorbate  (cytosol)